Pathway: Fatty acid metabolism - Granulicella sp. WH15
KEGG pathway grw01212
Organism: Granulicella sp. WH15 (Prokaryotes > Bacteria > Acidobacteriota > Granulicella)
Genes are placed on KEGG's reference pathway by orthology. The organism may not use every step.
Class: Pathway map

Fatty acid biosynthesis, elongation (module M00083, complete in this genome):
(1) Acetyl-[acyl-carrier protein] + Malonyl-[acyl-carrier protein] => Acetoacetyl-[acp]. Acetyl-[acyl-carrier protein] + Malonyl-[acyl-carrier protein] <=> Acetoacetyl-[acp] + CO2 + Acyl-carrier protein (R04355, EC 2.3.1.179). Catalysed by 3-oxoacyl-[acyl-carrier-protein] synthase II: fabF (FTO74_03010), fabF (FTO74_09445).
(2) Acetoacetyl-[acp] => (3R)-3-Hydroxybutanoyl-[acyl-carrier protein]. (3R)-3-Hydroxybutanoyl-[acyl-carrier protein] + NADP+ <=> Acetoacetyl-[acp] + NADPH + H+ (R04533, EC 1.1.1.100). Catalysed by 3-oxoacyl-[acyl-carrier protein] reductase: FTO74_01345, FTO74_02910, FTO74_07555, fabG (FTO74_17955), FTO74_18520, FTO74_18610.
(3) (3R)-3-Hydroxybutanoyl-[acyl-carrier protein] => But-2-enoyl-[acyl-carrier protein]. (3R)-3-Hydroxybutanoyl-[acyl-carrier protein] <=> But-2-enoyl-[acyl-carrier protein] + H2O (R04428, EC 4.2.1.59). Catalysed by 3-hydroxyacyl-[acyl-carrier-protein] dehydratase: fabZ (FTO74_01585).
(4) But-2-enoyl-[acyl-carrier protein] => Butyryl-[acp]. Butyryl-[acp] + NAD+ <=> But-2-enoyl-[acyl-carrier protein] + NADH + H+ (R04429, EC 1.3.1.9). Catalysed by enoyl-[acyl-carrier protein] reductase I: FTO74_15095. Alternatively: Butyryl-[acp] + NADP+ <=> But-2-enoyl-[acyl-carrier protein] + NADPH + H+ (R04430, EC 1.3.1.10). Catalysed by enoyl-[acyl-carrier protein] reductase I: FTO74_15095.
(5) Butyryl-[acp] + Malonyl-[acyl-carrier protein] => 3-Oxohexanoyl-[acp]. Butyryl-[acp] + Malonyl-[acyl-carrier protein] <=> 3-Oxohexanoyl-[acp] + CO2 + Acyl-carrier protein (R04952, EC 2.3.1.179). Catalysed by 3-oxoacyl-[acyl-carrier-protein] synthase II: fabF.
(6) 3-Oxohexanoyl-[acp] => (3R)-3-Hydroxyhexanoyl-[acyl-carrier protein]. (3R)-3-Hydroxyhexanoyl-[acyl-carrier protein] + NADP+ <=> 3-Oxohexanoyl-[acp] + NADPH + H+ (R04953, EC 1.1.1.100). Catalysed by 3-oxoacyl-[acyl-carrier protein] reductase: FTO74_01345, FTO74_02910, FTO74_07555, fabG, FTO74_18520, FTO74_18610.
(7) (3R)-3-Hydroxyhexanoyl-[acyl-carrier protein] => trans-Hex-2-enoyl-[acp]. (3R)-3-Hydroxyhexanoyl-[acyl-carrier protein] <=> trans-Hex-2-enoyl-[acp] + H2O (R04954, EC 4.2.1.59). Catalysed by 3-hydroxyacyl-[acyl-carrier-protein] dehydratase: fabZ.
(8) trans-Hex-2-enoyl-[acp] => Hexanoyl-[acp]. Hexanoyl-[acp] + NAD+ <=> trans-Hex-2-enoyl-[acp] + NADH + H+ (R04955, EC 1.3.1.9). Catalysed by enoyl-[acyl-carrier protein] reductase I: FTO74_15095. Alternatively: Hexanoyl-[acp] + NADP+ <=> trans-Hex-2-enoyl-[acp] + NADPH + H+ (R04956, EC 1.3.1.10). Catalysed by enoyl-[acyl-carrier protein] reductase I: FTO74_15095.
(9) Hexanoyl-[acp] + Malonyl-[acyl-carrier protein] => 3-Oxooctanoyl-[acp]. Hexanoyl-[acp] + Malonyl-[acyl-carrier protein] <=> 3-Oxooctanoyl-[acp] + CO2 + Acyl-carrier protein (R04957, EC 2.3.1.179). Catalysed by 3-oxoacyl-[acyl-carrier-protein] synthase II: fabF.
(10) 3-Oxooctanoyl-[acp] => (3R)-3-Hydroxyoctanoyl-[acyl-carrier protein]. (3R)-3-Hydroxyoctanoyl-[acyl-carrier protein] + NADP+ <=> 3-Oxooctanoyl-[acp] + NADPH + H+ (R04536, EC 1.1.1.100). Catalysed by 3-oxoacyl-[acyl-carrier protein] reductase: FTO74_01345, FTO74_02910, FTO74_07555, fabG, FTO74_18520, FTO74_18610.
(11) (3R)-3-Hydroxyoctanoyl-[acyl-carrier protein] => trans-Oct-2-enoyl-[acp]. (3R)-3-Hydroxyoctanoyl-[acyl-carrier protein] <=> trans-Oct-2-enoyl-[acp] + H2O (R04537, EC 4.2.1.59). Catalysed by 3-hydroxyacyl-[acyl-carrier-protein] dehydratase: fabZ.
(12) trans-Oct-2-enoyl-[acp] => Octanoyl-[acp]. Octanoyl-[acp] + NAD+ <=> trans-Oct-2-enoyl-[acp] + NADH + H+ (R04958, EC 1.3.1.9). Catalysed by enoyl-[acyl-carrier protein] reductase I: FTO74_15095. Alternatively: Octanoyl-[acp] + NADP+ <=> trans-Oct-2-enoyl-[acp] + NADPH + H+ (R04959, EC 1.3.1.10). Catalysed by enoyl-[acyl-carrier protein] reductase I: FTO74_15095.
(13) Octanoyl-[acp] + Malonyl-[acyl-carrier protein] => 3-Oxodecanoyl-[acp]. Octanoyl-[acp] + Malonyl-[acyl-carrier protein] <=> 3-Oxodecanoyl-[acp] + CO2 + Acyl-carrier protein (R04960, EC 2.3.1.179). Catalysed by 3-oxoacyl-[acyl-carrier-protein] synthase II: fabF.
(14) 3-Oxodecanoyl-[acp] => (3R)-3-Hydroxydecanoyl-[acyl-carrier protein]. (3R)-3-Hydroxydecanoyl-[acyl-carrier protein] + NADP+ <=> 3-Oxodecanoyl-[acp] + NADPH (R04534, EC 1.1.1.100). Catalysed by 3-oxoacyl-[acyl-carrier protein] reductase: FTO74_01345, FTO74_02910, FTO74_07555, fabG, FTO74_18520, FTO74_18610.
(15) (3R)-3-Hydroxydecanoyl-[acyl-carrier protein] => trans-Dec-2-enoyl-[acp]. (3R)-3-Hydroxydecanoyl-[acyl-carrier protein] <=> trans-Dec-2-enoyl-[acp] + H2O (R04535, EC 4.2.1.59). Catalysed by 3-hydroxyacyl-[acyl-carrier-protein] dehydratase: fabZ.
(16) trans-Dec-2-enoyl-[acp] => Decanoyl-[acp]. Decanoyl-[acp] + NAD+ <=> trans-Dec-2-enoyl-[acp] + NADH + H+ (R04961, EC 1.3.1.9). Catalysed by enoyl-[acyl-carrier protein] reductase I: FTO74_15095. Alternatively: Decanoyl-[acp] + NADP+ <=> trans-Dec-2-enoyl-[acp] + NADPH + H+ (R04962, EC 1.3.1.10). Catalysed by enoyl-[acyl-carrier protein] reductase I: FTO74_15095.
(17) Decanoyl-[acp] + Malonyl-[acyl-carrier protein] => 3-Oxododecanoyl-[acp]. Decanoyl-[acp] + Malonyl-[acyl-carrier protein] <=> 3-Oxododecanoyl-[acp] + CO2 + Acyl-carrier protein (R04963, EC 2.3.1.179). Catalysed by 3-oxoacyl-[acyl-carrier-protein] synthase II: fabF.
(18) 3-Oxododecanoyl-[acp] => (3R)-3-Hydroxydodecanoyl-[acyl-carrier protein]. (3R)-3-Hydroxydodecanoyl-[acyl-carrier protein] + NADP+ <=> 3-Oxododecanoyl-[acp] + NADPH + H+ (R04964, EC 1.1.1.100). Catalysed by 3-oxoacyl-[acyl-carrier protein] reductase: FTO74_01345, FTO74_02910, FTO74_07555, fabG, FTO74_18520, FTO74_18610.
(19) (3R)-3-Hydroxydodecanoyl-[acyl-carrier protein] => trans-Dodec-2-enoyl-[acp]. (3R)-3-Hydroxydodecanoyl-[acyl-carrier protein] <=> trans-Dodec-2-enoyl-[acp] + H2O (R04965, EC 4.2.1.59). Catalysed by 3-hydroxyacyl-[acyl-carrier-protein] dehydratase: fabZ.
(20) trans-Dodec-2-enoyl-[acp] => Dodecanoyl-[acyl-carrier protein]. Dodecanoyl-[acyl-carrier protein] + NAD+ <=> trans-Dodec-2-enoyl-[acp] + NADH + H+ (R04724, EC 1.3.1.9). Catalysed by enoyl-[acyl-carrier protein] reductase I: FTO74_15095. Alternatively: Dodecanoyl-[acyl-carrier protein] + NADP+ <=> trans-Dodec-2-enoyl-[acp] + NADPH + H+ (R04725, EC 1.3.1.10). Catalysed by enoyl-[acyl-carrier protein] reductase I: FTO74_15095.
(21) Dodecanoyl-[acyl-carrier protein] + Malonyl-[acyl-carrier protein] => 3-Oxotetradecanoyl-[acp]. Dodecanoyl-[acyl-carrier protein] + Malonyl-[acyl-carrier protein] <=> 3-Oxotetradecanoyl-[acp] + CO2 + Acyl-carrier protein (R04726, EC 2.3.1.179). Catalysed by 3-oxoacyl-[acyl-carrier-protein] synthase II: fabF.
(22) 3-Oxotetradecanoyl-[acp] => (3R)-3-Hydroxytetradecanoyl-[acyl-carrier protein]. (3R)-3-Hydroxytetradecanoyl-[acyl-carrier protein] + NADP+ <=> 3-Oxotetradecanoyl-[acp] + NADPH + H+ (R04566, EC 1.1.1.100). Catalysed by 3-oxoacyl-[acyl-carrier protein] reductase: FTO74_01345, FTO74_02910, FTO74_07555, fabG, FTO74_18520, FTO74_18610.
(23) (3R)-3-Hydroxytetradecanoyl-[acyl-carrier protein] => trans-Tetradec-2-enoyl-[acp]. (3R)-3-Hydroxytetradecanoyl-[acyl-carrier protein] <=> trans-Tetradec-2-enoyl-[acp] + H2O (R04568, EC 4.2.1.59). Catalysed by 3-hydroxyacyl-[acyl-carrier-protein] dehydratase: fabZ.
(24) trans-Tetradec-2-enoyl-[acp] => Tetradecanoyl-[acp]. Tetradecanoyl-[acp] + NAD+ <=> trans-Tetradec-2-enoyl-[acp] + NADH + H+ (R04966, EC 1.3.1.9). Catalysed by enoyl-[acyl-carrier protein] reductase I: FTO74_15095. Alternatively: Tetradecanoyl-[acp] + NADP+ <=> trans-Tetradec-2-enoyl-[acp] + NADPH + H+ (R04967, EC 1.3.1.10). Catalysed by enoyl-[acyl-carrier protein] reductase I: FTO74_15095.
(25) Tetradecanoyl-[acp] + Malonyl-[acyl-carrier protein] => 3-Oxohexadecanoyl-[acp]. Tetradecanoyl-[acp] + Malonyl-[acyl-carrier protein] <=> 3-Oxohexadecanoyl-[acp] + CO2 + Acyl-carrier protein (R04968, EC 2.3.1.179). Catalysed by 3-oxoacyl-[acyl-carrier-protein] synthase II: fabF.
(26) 3-Oxohexadecanoyl-[acp] => (3R)-3-Hydroxypalmitoyl-[acyl-carrier protein]. (3R)-3-Hydroxypalmitoyl-[acyl-carrier protein] + NADP+ <=> 3-Oxohexadecanoyl-[acp] + NADPH + H+ (R04543, EC 1.1.1.100). Catalysed by 3-oxoacyl-[acyl-carrier protein] reductase: FTO74_01345, FTO74_02910, FTO74_07555, fabG, FTO74_18520, FTO74_18610.
(27) (3R)-3-Hydroxypalmitoyl-[acyl-carrier protein] => trans-Hexadec-2-enoyl-[acp]. (3R)-3-Hydroxypalmitoyl-[acyl-carrier protein] <=> trans-Hexadec-2-enoyl-[acp] + H2O (R04544, EC 4.2.1.59). Catalysed by 3-hydroxyacyl-[acyl-carrier-protein] dehydratase: fabZ.
(28) trans-Hexadec-2-enoyl-[acp] => Hexadecanoyl-[acp]. Hexadecanoyl-[acp] + NAD+ <=> trans-Hexadec-2-enoyl-[acp] + NADH + H+ (R04969, EC 1.3.1.9). Catalysed by enoyl-[acyl-carrier protein] reductase I: FTO74_15095. Alternatively: Hexadecanoyl-[acp] + NADP+ <=> trans-Hexadec-2-enoyl-[acp] + NADPH + H+ (R04970, EC 1.3.1.10). Catalysed by enoyl-[acyl-carrier protein] reductase I: FTO74_15095.

Fatty acid biosynthesis, initiation (module M00082, complete in this genome):
(1) Acetyl-CoA => Malonyl-CoA. ATP + Acetyl-CoA + HCO3- <=> ADP + Orthophosphate + Malonyl-CoA (R00742, EC 6.4.1.2). Catalysed by acetyl-CoA carboxylase, biotin carboxylase subunit: accC (FTO74_07020); acetyl-CoA carboxylase carboxyl transferase subunit alpha: FTO74_09320; acetyl-CoA carboxylase carboxyl transferase subunit beta: FTO74_19005; acetyl-CoA carboxylase biotin carboxyl carrier protein: accB (FTO74_07015).
(2) Malonyl-CoA => Malonyl-[acyl-carrier protein]. Malonyl-CoA + Acyl-carrier protein <=> CoA + Malonyl-[acyl-carrier protein] (R01626, EC 2.3.1.39). Catalysed by [acyl-carrier-protein] S-malonyltransferase: fabD (FTO74_01125).
(3) From the substrate of step 1: Acetyl-CoA => Acetyl-[acyl-carrier protein]. Reaction R01624. No gene is listed for this step.
(4) Acetyl-[acyl-carrier protein] + Malonyl-[acyl-carrier protein] => Acetoacetyl-[acp]. Reaction R04355 (fabF), as in step 1 of module M00083.
Alternative to steps 3-4: Acetyl-CoA + Malonyl-[acyl-carrier protein] => Acetoacetyl-[acp]. Acetyl-CoA + Malonyl-[acyl-carrier protein] <=> Acetoacetyl-[acp] + CoA + CO2 (R10707, EC 2.3.1.180). Catalysed by 3-oxoacyl-[acyl-carrier-protein] synthase III: FTO74_02215.

Further reactions:
(S)-3-Hydroxyhexadecanoyl-CoA <=> 3-Oxopalmitoyl-CoA. (S)-3-Hydroxyhexadecanoyl-CoA + NAD+ <=> 3-Oxopalmitoyl-CoA + NADH + H+ (R04737, EC 1.1.1.35). Catalysed by 3-hydroxyacyl-CoA dehydrogenase: FTO74_07675.
3-Oxopalmitoyl-CoA <=> Tetradecanoyl-CoA + Acetyl-CoA. Tetradecanoyl-CoA + Acetyl-CoA <=> CoA + 3-Oxopalmitoyl-CoA (R03991, EC 2.3.1.16). Catalysed by acetyl-CoA acyltransferase: FTO74_07680.
(S)-3-Hydroxytetradecanoyl-CoA <=> 3-Oxotetradecanoyl-CoA. (S)-3-Hydroxytetradecanoyl-CoA + NAD+ <=> 3-Oxotetradecanoyl-CoA + NADH (R04739, EC 1.1.1.35). Catalysed by 3-hydroxyacyl-CoA dehydrogenase: FTO74_07675.
3-Oxotetradecanoyl-CoA <=> Lauroyl-CoA + Acetyl-CoA. Lauroyl-CoA + Acetyl-CoA <=> CoA + 3-Oxotetradecanoyl-CoA (R03858, EC 2.3.1.16). Catalysed by acetyl-CoA acyltransferase: FTO74_07680.
(S)-3-Hydroxydodecanoyl-CoA <=> 3-Oxododecanoyl-CoA. (S)-3-Hydroxydodecanoyl-CoA + NAD+ <=> 3-Oxododecanoyl-CoA + NADH + H+ (R04741, EC 1.1.1.35). Catalysed by 3-hydroxyacyl-CoA dehydrogenase: FTO74_07675.
3-Oxododecanoyl-CoA <=> Decanoyl-CoA + Acetyl-CoA. Decanoyl-CoA + Acetyl-CoA <=> CoA + 3-Oxododecanoyl-CoA (R04742, EC 2.3.1.16). Catalysed by acetyl-CoA acyltransferase: FTO74_07680.
(S)-Hydroxydecanoyl-CoA <=> 3-Oxodecanoyl-CoA. (S)-Hydroxydecanoyl-CoA + NAD+ <=> 3-Oxodecanoyl-CoA + NADH + H+ (R04743, EC 1.1.1.35). Catalysed by 3-hydroxyacyl-CoA dehydrogenase: FTO74_07675.
3-Oxodecanoyl-CoA <=> Octanoyl-CoA + Acetyl-CoA. Octanoyl-CoA + Acetyl-CoA <=> CoA + 3-Oxodecanoyl-CoA (R03778, EC 2.3.1.16). Catalysed by acetyl-CoA acyltransferase: FTO74_07680.
(S)-3-Hydroxyoctanoyl-CoA <=> 3-Oxooctanoyl-CoA. (S)-3-Hydroxyoctanoyl-CoA + NAD+ <=> 3-Oxooctanoyl-CoA + NADH + H+ (R04745, EC 1.1.1.35). Catalysed by 3-hydroxyacyl-CoA dehydrogenase: FTO74_07675.
3-Oxooctanoyl-CoA <=> Hexanoyl-CoA + Acetyl-CoA. Hexanoyl-CoA + Acetyl-CoA <=> CoA + 3-Oxooctanoyl-CoA (R04747, EC 2.3.1.16). Catalysed by acetyl-CoA acyltransferase: FTO74_07680.
(S)-Hydroxyhexanoyl-CoA <=> 3-Oxohexanoyl-CoA. (S)-Hydroxyhexanoyl-CoA + NAD+ <=> 3-Oxohexanoyl-CoA + NADH + H+ (R04748, EC 1.1.1.35). Catalysed by 3-hydroxyacyl-CoA dehydrogenase: FTO74_07675.
3-Oxohexanoyl-CoA <=> Butanoyl-CoA + Acetyl-CoA. Acetyl-CoA + Butanoyl-CoA <=> CoA + 3-Oxohexanoyl-CoA (R01177, EC 2.3.1.16, 2.3.1.9). Catalysed by acetyl-CoA C-acetyltransferase: FTO74_17120; acetyl-CoA acyltransferase: FTO74_07680.
(S)-3-Hydroxybutanoyl-CoA <=> Acetoacetyl-CoA. (S)-3-Hydroxybutanoyl-CoA + NAD+ <=> Acetoacetyl-CoA + NADH + H+ (R01975, EC 1.1.1.35). Catalysed by 3-hydroxyacyl-CoA dehydrogenase: FTO74_07675.
Acetoacetyl-CoA <=> Acetyl-CoA. 2 Acetyl-CoA <=> CoA + Acetoacetyl-CoA (R00238, EC 2.3.1.16, 2.3.1.9). Catalysed by acetyl-CoA C-acetyltransferase: FTO74_17120; acetyl-CoA acyltransferase: FTO74_07680.
Hexadecanoic acid => Palmitoyl-CoA. ATP + Hexadecanoic acid + CoA <=> AMP + Palmitoyl-CoA + Diphosphate (R01280, EC 6.2.1.3). Catalysed by long-chain-fatty-acid---CoA ligase: FTO74_06390, FTO74_06985.
Hexadecanoyl-[acp] => 3-Oxostearoyl-[acp]. Hexadecanoyl-[acp] + Malonyl-[acyl-carrier protein] <=> 3-Oxostearoyl-[acp] + Acyl-carrier protein + CO2 (R07762, EC 2.3.1.179). Catalysed by 3-oxoacyl-[acyl-carrier-protein] synthase II: fabF.
3-Oxostearoyl-[acp] => (3R)-3-Hydroxyoctadecanoyl-[acyl-carrier protein]. 3-Oxostearoyl-[acp] + NADPH + H+ <=> (3R)-3-Hydroxyoctadecanoyl-[acyl-carrier protein] + NADP+ (R07763, EC 1.1.1.100). Catalysed by 3-oxoacyl-[acyl-carrier protein] reductase: FTO74_01345, FTO74_02910, FTO74_07555, fabG, FTO74_18520, FTO74_18610.
(3R)-3-Hydroxyoctadecanoyl-[acyl-carrier protein] => (2E)-Octadecenoyl-[acp]. (3R)-3-Hydroxyoctadecanoyl-[acyl-carrier protein] <=> (2E)-Octadecenoyl-[acp] + H2O (R07764, EC 2.3.1.-, 4.2.1.-). Catalysed by 3-hydroxyacyl-[acyl-carrier-protein] dehydratase: fabZ.
(2E)-Octadecenoyl-[acp] => Octadecanoyl-[acyl-carrier protein]. (2E)-Octadecenoyl-[acp] + NADH + H+ <=> Octadecanoyl-[acyl-carrier protein] + NAD+ (R07765, EC 1.3.1.9). Catalysed by enoyl-[acyl-carrier protein] reductase I: FTO74_15095.

Modules complete in this genome:
beta-Oxidation, acyl-CoA synthesis (M00086)
Fatty acid biosynthesis, initiation (M00082)
Fatty acid biosynthesis, elongation (M00083)
